Riboflavin metabolism in Veillonella parvula
Subsystem of 29466.62 (emmamglass/PATHGENN), a genome-scale metabolic model of Veillonella parvula. It holds 10 reactions and 9 genes.
The model file names no subsystems; reactions are grouped by the subsystem or pathway that their identifiers have in BiGG, VMH, KEGG or MetaCyc, so a group may be only a fragment of its pathway.
Identifiers like ptl:AOT13_15145 are KEGG genes, often of other species, which seem to stand in for this genome's matching genes.

1. 5-amino-6-(5-phosphoribitylamino)uracil phosphatase, EC 3.1.3.-, 3.1.3.104
   5-Amino-6--5-phosphoribitylaminouracil + H2O → Phosphate + 4--1-D-Ribitylamino-5-aminouracil  (cytosol)
   Genes: ptl:AOT13_15145 or vdn:NCTC11831_01384

2. 5-amino-6-(D-ribitylamino)uracil butanedionetransferase, EC 2.5.1.78
   4--1-D-Ribitylamino-5-aminouracil + 3-4-dihydroxy-2-butanone4-phosphate → 2 H2O + Phosphate + H+ + 6-7-Dimethyl-8--1-D-ribityllumazine  (cytosol)
   Genes: vpr:Vpar_0951

3. 6,7-Dimethyl-8-(1-D-ribityl)lumazine:6,7-dimethyl-8-(1-D-ribityl), EC 2.5.1.9
   2 6-7-Dimethyl-8--1-D-ribityllumazine + H+ → Riboflavin + 4--1-D-Ribitylamino-5-aminouracil  (cytosol)
   Genes: vpr:Vpar_0953

4. ATP:riboflavin 5'-phosphotransferase, EC 2.7.1.26
   ATP + Riboflavin ⇌ ADP + FMN  (cytosol)
   Genes: sbr:SY1_23010 or vpr:Vpar_0790

5. Fmn Hydrolase, EC 3.1.3.-, 3.1.3.102, 3.1.3.2
   H2O + FMN → Riboflavin + Phosphate + H+  (cytosol)
   Genes: hsw:Hsw_0070

6. ATP:FMN adenylyltransferase, EC 2.7.7.2
   ATP + FMN → PPi + FAD  (cytosol)
   Genes: sbr:SY1_23010 or vpr:Vpar_0790

7. 3,4-Dihydroxy-2-butanone 4-phosphate synthase, EC 4.1.99.12
   D-Ribulose5-phosphate → Formate + 3-4-dihydroxy-2-butanone4-phosphate + H+  (cytosol)
   Genes: vpr:Vpar_0952

8. GTP 7,8-8,9-dihydrolase (diphosphate-forming), EC 3.5.4.25
   3 H2O + GTP → 2,5-Diamino-6-(5'-phosphoribosylamino)-4-pyrimidineone + PPi + Formate + 3 H+  (cytosol)
   Genes: vpr:Vpar_0952

9. 2,5-Diamino-6-hydroxy-4-(5-phosphoribosylamino)-pyrimidine 2-aminohydrolase, EC 3.5.4.26
   H2O + H+ + 2,5-Diamino-6-(5'-phosphoribosylamino)-4-pyrimidineone → 5-Amino-6--5-phosphoribosylaminouracil + NH3  (cytosol)
   Genes: vpr:Vpar_0954

10. 5-Amino-6-(5-Phosphoribitylamino)Uracil:Nadp+ 1'-Oxidoreductase, EC 1.1.1.193
   NADP + 5-Amino-6--5-phosphoribitylaminouracil ⇌ NADPH + H+ + 5-Amino-6--5-phosphoribosylaminouracil  (cytosol)
   Genes: vpr:Vpar_0954

Genes: ptl:AOT13_15145, vdn:NCTC11831_01384, vpr:Vpar_0952, hsw:Hsw_0070, vpr:Vpar_0953, sbr:SY1_23010, vpr:Vpar_0790, vpr:Vpar_0951, vpr:Vpar_0954